Exchange and demand reactions in Hoylesella marshii DSM 16973 = JCM 13450
Subsystem of 862515.4 (emmamglass/ProbioticsAndWomensHealth), a genome-scale metabolic model of Hoylesella marshii DSM 16973 = JCM 13450. It holds 51 reactions.

Boundary reactions, extracellular, both ways: Fe2+; Cl-; L-Phenylalanine; Adenosine; Co2+; Nicotinamide; Phosphate; Thiamin; L-Valine; Thyminose; Folate; K+; L-Tyrosine; Ca2+; Nitrate; Sulfate; PAN; Inosine; Deoxycytidine; L-Alanine; L-Tryptophan; L-Leucine; Nitrite; Pyridoxol; BIOT; Trithionate; L-Proline; Na+; Mg; Riboflavin; L-Cysteine; L-Histidine; L-Methionine; Citrulline; Mn2+; H+; H2O; D-mannose-6-phosphate; Ubiquinol-8; L-Arginine; L-Asparagine; L-Aspartate; L-Glutamine; L-Glutamate; Glycine; L-Isoleucine; L-Lysine; L-Serine; L-Threonine; D-Glucose.
Boundary reactions, cytosol, leaves the system: Biomass.